A KEGG organism pathway
Organism: Lawsonia intracellularis PHE/MN1-00 (Prokaryotes > Bacteria > Thermodesulfobacteriota > Lawsonia)
Genes are placed on KEGG's reference pathway by orthology. The organism may not use every step.

Interactions and regulation (reference wiring, genes placed by orthology):
- Key: -> activation, -| inhibition, => induced expression, =| repressed expression, --- binding, -+- dissociation, ..> indirect effect, -/- lost interaction, ... state change.
- cheA_2 -> cheY; cheB; cheV (phosphorylation)
- cheB -> tsr/pilJ (demethylation, inhibition)
- tsr/pilJ -> the complex of cheW + cheA_2
- cheY ..> the complex of fliN + fliM + fliG
- the complex of fliN + fliM + fliG ..> the complex of motA + motB
- cheR -> tsr/pilJ (methylation, inhibition)
- cheZ -| cheY (dephosphorylation)
- fliN -| cheY (dephosphorylation)

Genes:
- tsr (LI0843): Methyl-accepting chemotaxis protein [K03406]
- pilJ (LIC103): Methyl-accepting chemotaxis protein [K03406]
- cheA_2 (LI1144): Chemotaxis protein histidine kinase and related kinases [K03407; EC 2.7.13.3]
- cheW (LI1170): Chemotaxis signal transduction protein [K03408]
- cheW (LI1141): Chemotaxis signal transduction protein [K03408]
- cheY (LI0526): CheY-like receiver [K03413]
- cheY (LI1142): CheY-like receiver [K03413]
- cheZ (LI1054): Chemotaxis protein [K03414]
- cheB (LI1137): Chemotaxis response regulator containing a CheY-like receiver domain and a methylesterase domain [K03412; EC 3.1.1.61, 3.5.1.44]
- cheV (LI0729): Chemotaxis signal transduction protein [K03415]
- cheV (LI1117): Chemotaxis signal transduction protein [K03415]
- cheR (LI1139): Methylase of chemotaxis methyl-accepting proteins [K00575; EC 2.1.1.80]
- fliG (LI0856): Flagellar motor switch protein [K02410]
- fliM (LI0027): Flagellar motor switch protein [K02416]
- fliN (LI0641): Flagellar motor switch/type III secretory pathway protein [K02417]
- motA (LI0482): Flagellar motor component [K02556]
- motA (LI0486): Flagellar motor component [K02556]
- motB (LI0483): Flagellar motor protein [K02557]
- motB (LI0487): Flagellar motor protein [K02557]

Name of this pathway: Bacterial chemotaxis - Lawsonia intracellularis PHE/MN1-00
KEGG pathway lip02030
Class: Cellular Processes > Cell motility
